Psychrobacter_cryohalolentis_S28_bc23__testmultiplegenomes.RAST.fbamodel (TheMEMOLab/SalmonMicrobialGenomeAtlas_SMGA): Reactions with no subsystem (part 1 of 3)
Organism: Psychrobacter cryohalolentis
295 reactions and 206 genes.

1. succinate dehyrdogenase
   FADH2 + Ubiquinone-8 -> FAD + H+ + Ubiquinol-8  (cytosol_0)
   Genes: Psychrobacter_cryohalolentis_S28_bc23__testmultiplegenomes.RAST.CDS.111 or Psychrobacter_cryohalolentis_S28_bc23__testmultiplegenomes.RAST.CDS.112

2. lactate oxidation, EC 1.1.2.3
   L-Lactate + Ubiquinone-8 -> Pyruvate + Ubiquinol-8  (cytosol_0)
   Genes: Psychrobacter_cryohalolentis_S28_bc23__testmultiplegenomes.RAST.CDS.2046

3. Glycolate oxidase
   Glycolate + Ubiquinone-8 -> Glyoxalate + Ubiquinol-8  (cytosol_0)
   Genes: Psychrobacter_cryohalolentis_S28_bc23__testmultiplegenomes.RAST.CDS.2044 and Psychrobacter_cryohalolentis_S28_bc23__testmultiplegenomes.RAST.CDS.2042 and Psychrobacter_cryohalolentis_S28_bc23__testmultiplegenomes.RAST.CDS.2043

4. aldehyde dehydrogenase (glyoxylate, NAD)
   H2O + NAD + Glyoxalate <-> NADH + 2 H+ + Oxalate  (cytosol_0)
   Genes: Psychrobacter_cryohalolentis_S28_bc23__testmultiplegenomes.RAST.CDS.1991 or Psychrobacter_cryohalolentis_S28_bc23__testmultiplegenomes.RAST.CDS.1200 or Psychrobacter_cryohalolentis_S28_bc23__testmultiplegenomes.RAST.CDS.1130

5. RXN-13329
   NH3 + Glyoxalate -> H2O + Iminoglycine  (cytosol_0)
   Genes: unknown gene

6. D glucose 6 phosphate aldose ketose isomerase, EC 5.3.1.9
   D-glucose-6-phosphate <-> D-fructose-6-phosphate  (cytosol_0)
   Genes: Psychrobacter_cryohalolentis_S28_bc23__testmultiplegenomes.RAST.CDS.122

7. 3-Hydroxy-2-methylpropanoate:NAD+ oxidoreductase, EC 1.1.1.31
   NAD + 3-Hydroxyisobutyrate <-> NADH + H+ + 3-Oxo-2-methylpropanoate  (cytosol_0)
   Genes: (Psychrobacter_cryohalolentis_S28_bc23__testmultiplegenomes.RAST.CDS.1677 or Psychrobacter_cryohalolentis_S28_bc23__testmultiplegenomes.RAST.CDS.1356 or Psychrobacter_cryohalolentis_S28_bc23__testmultiplegenomes.RAST.CDS.2405) or Psychrobacter_cryohalolentis_S28_bc23__testmultiplegenomes.RAST.CDS.1638

8. 2-Methyl-3-oxopropanoate:NAD+ oxidoreductase (CoA-propanoylating), EC 1.2.1.27
   NAD + CoA + 3-Oxo-2-methylpropanoate <-> NADH + CO2 + Propionyl-CoA  (cytosol_0)
   Genes: Psychrobacter_cryohalolentis_S28_bc23__testmultiplegenomes.RAST.CDS.1642

9. Dihydrolipoamide:NAD+ oxidoreductase, EC 1.8.1.4
   NAD + Dihydrolipoamide <-> NADH + H+ + Lipoamide  (cytosol_0)
   Genes: Psychrobacter_cryohalolentis_S28_bc23__testmultiplegenomes.RAST.CDS.117 or Psychrobacter_cryohalolentis_S28_bc23__testmultiplegenomes.RAST.CDS.840

10. protein dithiol NADP plus oxidoreductase, EC 1.8.1.8
   NADP + Protein dithiol <-> NADPH + H+ + Protein disulfide  (cytosol_0)
   Genes: Psychrobacter_cryohalolentis_S28_bc23__testmultiplegenomes.RAST.CDS.282 or Psychrobacter_cryohalolentis_S28_bc23__testmultiplegenomes.RAST.CDS.283

11. Ferredoxin:NADP+ oxidoreductase, EC 1.18.1.2
   NADP + H+ + Reducedferredoxin -> NADPH + Oxidizedferredoxin  (cytosol_0)
   Genes: Psychrobacter_cryohalolentis_S28_bc23__testmultiplegenomes.RAST.CDS.1662 or Psychrobacter_cryohalolentis_S28_bc23__testmultiplegenomes.RAST.CDS.653

12. hydrogen ferredoxin oxidoreductase, EC 1.12.7.2, 1.12.99.-
   2 H+ + 2 Reducedferredoxin <-> 2 Oxidizedferredoxin + H2  (cytosol_0)
   Genes: Psychrobacter_cryohalolentis_S28_bc23__testmultiplegenomes.RAST.CDS.330 or Psychrobacter_cryohalolentis_S28_bc23__testmultiplegenomes.RAST.CDS.904 or Psychrobacter_cryohalolentis_S28_bc23__testmultiplegenomes.RAST.CDS.905

13. FACOAL160(ISO), EC 6.2.1.3
   ATP + CoA + fa6 -> PPi + AMP + fa6coa  (cytosol_0)
   Genes: Psychrobacter_cryohalolentis_S28_bc23__testmultiplegenomes.RAST.CDS.1315 or Psychrobacter_cryohalolentis_S28_bc23__testmultiplegenomes.RAST.CDS.2327 or Psychrobacter_cryohalolentis_S28_bc23__testmultiplegenomes.RAST.CDS.2328 or Psychrobacter_cryohalolentis_S28_bc23__testmultiplegenomes.RAST.CDS.1314

14. isohexadecanoyl-glycerol-3-phosphate O-acyltransferase, EC 2.3.1.15
   Glycerol-3-phosphate + fa6coa -> CoA + 1-isohexadecanoyl-sn-glycerol 3-phosphate  (cytosol_0)
   Genes: Psychrobacter_cryohalolentis_S28_bc23__testmultiplegenomes.RAST.CDS.149

15. Acyl carrier protein acetyltransferase
   CoA + Myristoyl-ACP <-> Myristoyl-CoA + ACP  (cytosol_0)
   Genes: Psychrobacter_cryohalolentis_S28_bc23__testmultiplegenomes.RAST.CDS.579

16. myristoyl CoA hydrolase, EC 3.1.2.2
   H2O + Myristoyl-CoA -> CoA + H+ + Myristic acid  (cytosol_0)
   Genes: Psychrobacter_cryohalolentis_S28_bc23__testmultiplegenomes.RAST.CDS.2468

17. Lysophospholipase L2 (2-acylglycerophosphoethanolamine, n-C14:0), EC 3.1.1.5
   H2O + 2-Acyl-sn-glycero-3-phosphoethanolamine tetradecanoyl <-> H+ + Glycerophosphoethanolamine + Myristic acid  (cytosol_0)
   Genes: Psychrobacter_cryohalolentis_S28_bc23__testmultiplegenomes.RAST.CDS.794

18. Lysophospholipase L1 (2-acylglycerophosphoethanolamine, n-C16:1) (periplasm), EC 3.1.1.5
   H2O + 1-Acyl-sn-glycero-3-phosphoethanolamine hexadec-9-enoyl <-> H+ + Glycerophosphoethanolamine + hexadecenoate  (cytosol_0)
   Genes: Psychrobacter_cryohalolentis_S28_bc23__testmultiplegenomes.RAST.CDS.794

19. Lysophospholipase L2 (2-acylglycerophosphoethanolamine, n-C12:0), EC 3.1.1.5
   H2O + 2-Acyl-sn-glycero-3-phosphoethanolamine dodecanoyl <-> H+ + Glycerophosphoethanolamine + ddca  (cytosol_0)
   Genes: Psychrobacter_cryohalolentis_S28_bc23__testmultiplegenomes.RAST.CDS.794

20. Lysophospholipase L2 (2-acylglycerophosphoethanolamine, n-C16:0), EC 3.1.1.5
   H2O + 2-Acyl-sn-glycero-3-phosphoethanolamine (n-C16:0) <-> H+ + Palmitate + Glycerophosphoethanolamine  (cytosol_0)
   Genes: Psychrobacter_cryohalolentis_S28_bc23__testmultiplegenomes.RAST.CDS.794

21. Lysophospholipase L1 (2-acylglycerophosphotidate, n-C16:0) (periplasm), EC 3.1.1.5
   H2O + 1-hexadecanoyl-sn-glycerol 3-phosphate <-> 2 H+ + Glycerol-3-phosphate + Palmitate  (cytosol_0)
   Genes: Psychrobacter_cryohalolentis_S28_bc23__testmultiplegenomes.RAST.CDS.794

22. glycerol-3-phosphate dehydrogenase (menaquinone-8), EC 1.1.99.5
   Glycerol-3-phosphate + Menaquinone 8 -> Glycerone-phosphate + Menaquinol 8  (cytosol_0)
   Genes: Psychrobacter_cryohalolentis_S28_bc23__testmultiplegenomes.RAST.CDS.14

23. Glycerone phosphate phosphohydrolase (alkaline optimum), EC 3.1.3.1, 3.1.3.2
   H2O + Glycerone-phosphate -> Phosphate + Glycerone  (cytosol_0)
   Genes: Psychrobacter_cryohalolentis_S28_bc23__testmultiplegenomes.RAST.CDS.2619

24. fumarate reductase, EC 1.3.99.1
   Fumarate + Menaquinol 8 <-> Succinate + Menaquinone 8  (cytosol_0)
   Genes: Psychrobacter_cryohalolentis_S28_bc23__testmultiplegenomes.RAST.CDS.112 and Psychrobacter_cryohalolentis_S28_bc23__testmultiplegenomes.RAST.CDS.111

25. fumarate reductase, EC 1.3.99.1
   Fumarate + 2-Demethylmenaquinol 8 <-> Succinate + 2-Demethylmenaquinone 8  (cytosol_0)
   Genes: Psychrobacter_cryohalolentis_S28_bc23__testmultiplegenomes.RAST.CDS.111 and Psychrobacter_cryohalolentis_S28_bc23__testmultiplegenomes.RAST.CDS.112

26. Glycolate oxidase
   Glycolate + 2-Demethylmenaquinone 8 -> Glyoxalate + 2-Demethylmenaquinol 8  (cytosol_0)
   Genes: Psychrobacter_cryohalolentis_S28_bc23__testmultiplegenomes.RAST.CDS.2044 and Psychrobacter_cryohalolentis_S28_bc23__testmultiplegenomes.RAST.CDS.2042 and Psychrobacter_cryohalolentis_S28_bc23__testmultiplegenomes.RAST.CDS.2043

27. S-adenosylmethione:2-demethylmenaquinone methyltransferase
   S-Adenosyl-L-methionine + 2-Demethylmenaquinone 8 -> H+ + Menaquinone 8 + S-Adenosyl-homocysteine  (cytosol_0)
   Genes: unknown gene

28. L-Lactate dehydrogenase (menaquinone), EC 1.1.2.3
   L-Lactate + Menaquinone 8 -> Pyruvate + Menaquinol 8  (cytosol_0)
   Genes: Psychrobacter_cryohalolentis_S28_bc23__testmultiplegenomes.RAST.CDS.2046

29. Glycolate oxidase
   Glycolate + Menaquinone 8 -> Glyoxalate + Menaquinol 8  (cytosol_0)
   Genes: Psychrobacter_cryohalolentis_S28_bc23__testmultiplegenomes.RAST.CDS.2043 and Psychrobacter_cryohalolentis_S28_bc23__testmultiplegenomes.RAST.CDS.2042 and Psychrobacter_cryohalolentis_S28_bc23__testmultiplegenomes.RAST.CDS.2044

30. dihydroorotic acid (menaquinone-8), EC 1.3.3.1
   S-Dihydroorotate + Menaquinone 8 -> Orotate + Menaquinol 8  (cytosol_0)
   Genes: Psychrobacter_cryohalolentis_S28_bc23__testmultiplegenomes.RAST.CDS.1217

31. GramNegativeBiomass auto biomass
   0.0472019 L-Tryptophan + 0.00280616 TPP + 0.179456 L-Serine + 0.00280616 Ca2+ + 0.352233 L-Valine + 0.0250106 core oligosaccharide lipid A + 0.00280616 CoA + 0.127801 L-Methionine + 0.219088 L-Glutamine + 0.0311453 Stearoylcardiolipin (B. subtilis) + 0.0792636 L-Histidine + 0.00280616 Menaquinone 8 + 0.00280616 fe3 + 0.00280616 NADP + 0.154519 L-Phenylalanine + 0.246697 L-Arginine + 0.00280616 2-Demethylmenaquinone 8 + 0.00280616 Zn2+ + 0.00280616 Mn2+ + 0.200831 L-Asparagine + 0.0250106 Peptidoglycan polymer (n subunits) + 40.1102 ATP + 0.00280616 Heme + 0.00280616 Spermidine + 0.200831 L-Aspartate + 0.0761465 L-Cysteine + 0.00280616 K+ + 0.00280616 S-Adenosyl-L-methionine + 0.0250106 Bactoprenyl diphosphate + 0.211073 L-Threonine + 0.00280616 Cl- + 0.0908319 UTP + 0.0184573 dATP + 0.0311453 phosphatidylethanolamine dioctadecanoyl + 0.00280616 Pyridoxal phosphate + 0.0841036 CTP + 0.0135866 dCTP + 0.285438 L-Lysine + 0.00280616 Tetrahydrofolate + 0.00280616 Ubiquinone-8 + 35.5403 H2O + 0.00280616 ACP + Protein biosynthesis + 0.00280616 NAD + 0.00280616 Riboflavin + 0.50987 Glycine + 0.219088 L-Glutamate + 0.120677 L-Tyrosine + DNA replication + 0.00280616 Calomide + 0.00280616 Sulfate + 0.00280616 Mg + 0.0184573 TTP + 0.00280616 Putrescine + 0.0135866 dGTP + 0.00280616 GSH + 0.00280616 FAD + RNA transcription + 0.00280616 5-Methyltetrahydrofolate + 0.00280616 BIOT + 0.00280616 Cu2+ + 0.00280616 Siroheme + 0.00280616 Fe2+ + 0.375389 L-Leucine + 0.241799 L-Isoleucine + 0.184355 L-Proline + 0.00280616 FMN + 0.135407 GTP + 0.0311453 Phosphatidylglycerol dioctadecanoyl + 0.00280616 10-Formyltetrahydrofolate + 0.427934 L-Alanine + 0.00280616 Co2+ + 0.00280616 UDP-N-acetylglucosamine -> 0.00280616 apo-ACP + 40 H+ + 0.484606 PPi + 0.00280616 Cobinamide + 0.00280616 Dimethylbenzimidazole + Biomass + 40 ADP + 0.0250106 Peptidoglycan polymer (n-1 subunits) + 39.9972 Phosphate  (cytosol_0)

32. Peptidoglycan subunit synthesis
   Undecaprenyl-diphospho-N-acetylmuramoyl--N-acetylglucosamine-L-ala-D-glu-meso-2-6-diaminopimeloyl-D-ala-D-ala + Peptidoglycan polymer (n-1 subunits) <-> Bactoprenyl diphosphate + Peptidoglycan polymer (n subunits)  (cytosol_0)
   Genes: Psychrobacter_cryohalolentis_S28_bc23__testmultiplegenomes.RAST.CDS.1782 or Psychrobacter_cryohalolentis_S28_bc23__testmultiplegenomes.RAST.CDS.2348

33. isopentadecanoyl-CDPdiacylglycerol:sn-glycerol-3-phosphate 3-phosphatidyltransferase, EC 2.7.8.5
   Glycerol-3-phosphate + CDP-1,2-diisopentadecanoylglycerol <-> CMP + Diisopentadecanoylphosphatidylglycerophosphate  (cytosol_0)
   Genes: Psychrobacter_cryohalolentis_S28_bc23__testmultiplegenomes.RAST.CDS.226

34. isopentadecanoyl-Phosphatidylglycerophosphate phosphohydrolase, EC 3.1.3.27
   H2O + Diisopentadecanoylphosphatidylglycerophosphate -> Phosphate + H+ + Diisopentadecanoylphosphatidylglycerol  (cytosol_0)
   Genes: Psychrobacter_cryohalolentis_S28_bc23__testmultiplegenomes.RAST.CDS.2565

35. anteisopentadecanoyl-glycerol-3-phosphate O-acyltransferase, EC 2.3.1.15
   Glycerol-3-phosphate + fa4coa -> CoA + 1-anteisopentadecanoyl-sn-glycerol 3-phosphate  (cytosol_0)
   Genes: Psychrobacter_cryohalolentis_S28_bc23__testmultiplegenomes.RAST.CDS.149

36. isoheptadecanoyl-glycerol-3-phosphate O-acyltransferase, EC 2.3.1.15
   Glycerol-3-phosphate + fa11coa -> CoA + 1-isoheptadecanoyl-sn-glycerol 3-phosphate  (cytosol_0)
   Genes: Psychrobacter_cryohalolentis_S28_bc23__testmultiplegenomes.RAST.CDS.149

37. Lysophospholipase L2 (2-acylglycerophosphotidate, n-C12:0), EC 3.1.1.5
   H2O + 2-dodecanoyl-sn-glycerol 3-phosphate <-> 2 H+ + Glycerol-3-phosphate + ddca  (cytosol_0)
   Genes: Psychrobacter_cryohalolentis_S28_bc23__testmultiplegenomes.RAST.CDS.794

38. Lysophospholipase L1 (2-acylglycerophosphotidate, n-C12:0) (periplasm), EC 3.1.1.5
   H2O + 1-dodecanoyl-sn-glycerol 3-phosphate <-> H+ + Glycerol-3-phosphate + ddca  (cytosol_0)
   Genes: Psychrobacter_cryohalolentis_S28_bc23__testmultiplegenomes.RAST.CDS.794

39. Lysophospholipase L2 (2-acylglycerophosphotidate, n-C18:1), EC 3.1.1.5
   H2O + 2-octadec-11-enoyl-sn-glycerol 3-phosphate <-> 2 H+ + Glycerol-3-phosphate + octadecenoate  (cytosol_0)
   Genes: Psychrobacter_cryohalolentis_S28_bc23__testmultiplegenomes.RAST.CDS.794

40. Lysophospholipase L1 (2-acylglycerophosphotidate, n-C18:1) (periplasm), EC 3.1.1.5
   H2O + 1-octadec-11-enoyl-sn-glycerol 3-phosphate <-> 2 H+ + Glycerol-3-phosphate + octadecenoate  (cytosol_0)
   Genes: Psychrobacter_cryohalolentis_S28_bc23__testmultiplegenomes.RAST.CDS.794

41. anteisopentadecanoyl-CDPdiacylglycerol:sn-glycerol-3-phosphate 3-phosphatidyltransferase, EC 2.7.8.5
   Glycerol-3-phosphate + CDP-1,2-dianteisopentadecanoylglycerol <-> CMP + Dianteisopentadecanoylphosphatidylglycerophosphate  (cytosol_0)
   Genes: Psychrobacter_cryohalolentis_S28_bc23__testmultiplegenomes.RAST.CDS.226

42. anteisopentadecanoyl-Phosphatidylglycerophosphate phosphohydrolase, EC 3.1.3.27
   H2O + Dianteisopentadecanoylphosphatidylglycerophosphate -> Phosphate + H+ + Dianteisopentadecanoylphosphatidylglycerol  (cytosol_0)
   Genes: Psychrobacter_cryohalolentis_S28_bc23__testmultiplegenomes.RAST.CDS.2565

43. glycerol-3-phosphate acyltransferase (C18:0), EC 2.3.1.15
   H+ + Glycerol-3-phosphate + Octadecanoyl-ACP -> ACP + 1-octadecanoyl-sn-glycerol 3-phosphate  (cytosol_0)
   Genes: Psychrobacter_cryohalolentis_S28_bc23__testmultiplegenomes.RAST.CDS.149

44. stearyl-ACP:[acyl-carrier-protein] transferase, EC 2.3.1.3
   CoA + H+ + Octodecanoyl-ACP <-> strcoa + ACP  (cytosol_0)
   Genes: Psychrobacter_cryohalolentis_S28_bc23__testmultiplegenomes.RAST.CDS.579

45. acyl-[acyl-carrier-protein] synthetase  (n-C16:1), EC 6.2.1.20
   ATP + ACP + hexadecenoate -> PPi + AMP + 2 H+ + Hexadecenoyl-ACP  (cytosol_0)
   Genes: Psychrobacter_cryohalolentis_S28_bc23__testmultiplegenomes.RAST.CDS.581

46. glycerol-3-phosphate acyltransferase (C16:1), EC 2.3.1.15
   2 H+ + Glycerol-3-phosphate + Hexadecenoyl-ACP -> ACP + 1-hexadec-9-enoyl-sn-glycerol 3-phosphate  (cytosol_0)
   Genes: Psychrobacter_cryohalolentis_S28_bc23__testmultiplegenomes.RAST.CDS.149

47. laurate acyl carrier protein ligase, EC 6.2.1.20
   ATP + ddca + ACP -> PPi + AMP + H+ + Dodecanoyl-ACP  (cytosol_0)
   Genes: Psychrobacter_cryohalolentis_S28_bc23__testmultiplegenomes.RAST.CDS.581

48. glycerol-3-phosphate acyltransferase (C12:0), EC 2.3.1.15
   Glycerol-3-phosphate + Dodecanoyl-ACP -> ACP + 1-dodecanoyl-sn-glycerol 3-phosphate  (cytosol_0)
   Genes: Psychrobacter_cryohalolentis_S28_bc23__testmultiplegenomes.RAST.CDS.149 or Psychrobacter_cryohalolentis_S28_bc23__testmultiplegenomes.RAST.CDS.581

49. acyl-[acyl-carrier-protein] synthetase  (n-C14:1), EC 6.2.1.20
   ATP + ACP + tetradecenoate -> PPi + AMP + 2 H+ + Tetradecenoyl-ACP  (cytosol_0)
   Genes: Psychrobacter_cryohalolentis_S28_bc23__testmultiplegenomes.RAST.CDS.581

50. glycerol-3-phosphate acyltransferase (C14:1), EC 2.3.1.15
   2 H+ + Glycerol-3-phosphate + Tetradecenoyl-ACP -> ACP + 1-tetradec-7-enoyl-sn-glycerol 3-phosphate  (cytosol_0)
   Genes: Psychrobacter_cryohalolentis_S28_bc23__testmultiplegenomes.RAST.CDS.149 or Psychrobacter_cryohalolentis_S28_bc23__testmultiplegenomes.RAST.CDS.581

51. Lysophospholipase L1 (2-acylglycerophosphotidate, n-C14:1) (periplasm), EC 3.1.1.5
   H2O + 1-tetradec-7-enoyl-sn-glycerol 3-phosphate -> 2 H+ + Glycerol-3-phosphate + tetradecenoate  (cytosol_0)
   Genes: Psychrobacter_cryohalolentis_S28_bc23__testmultiplegenomes.RAST.CDS.794

52. Phosphatidylglycerol synthase (n-C16:0), EC 2.7.8.5
   Glycerol-3-phosphate + CDP-1,2-dihexadecanoylglycerol <-> CMP + Phosphatidylglycerophosphate dihexadecanoyl  (cytosol_0)
   Genes: Psychrobacter_cryohalolentis_S28_bc23__testmultiplegenomes.RAST.CDS.226

53. phosphatidylglycerol phosphate phosphatase (n-C16:0), EC 3.1.3.27
   H2O + Phosphatidylglycerophosphate dihexadecanoyl -> Phosphate + H+ + Phosphatidylglycerol dihexadecanoyl  (cytosol_0)
   Genes: Psychrobacter_cryohalolentis_S28_bc23__testmultiplegenomes.RAST.CDS.2565

54. apolipoprotein N-acyltransferase (phosphatidylglycerol, periplasm)
   applipoprotein + Phosphatidylglycerol dihexadecanoyl <-> H+ + Lipoprotein + 2-Acyl-sn-glycero-3-phosphoglycerol hexadecanoyl  (cytosol_0)
   Genes: Psychrobacter_cryohalolentis_S28_bc23__testmultiplegenomes.RAST.CDS.2697 or Psychrobacter_cryohalolentis_S28_bc23__testmultiplegenomes.RAST.CDS.2459

55. apolipoprotein N-acyltransferase (phosphatidylethanolamine, periplasm)
   applipoprotein + phosphatidylethanolamine dihexadecanoyl <-> H+ + Lipoprotein + 2-Acyl-sn-glycero-3-phosphoethanolamine (n-C16:0)  (cytosol_0)
   Genes: Psychrobacter_cryohalolentis_S28_bc23__testmultiplegenomes.RAST.CDS.2697 or Psychrobacter_cryohalolentis_S28_bc23__testmultiplegenomes.RAST.CDS.2459

56. Lysophospholipase L2 (2-acylglycerophosphoglycerol, n-C16:0), EC 3.1.1.5
   H2O + 2-Acyl-sn-glycero-3-phosphoglycerol hexadecanoyl <-> H+ + Palmitate + Glycerophosphoglycerol  (cytosol_0)
   Genes: Psychrobacter_cryohalolentis_S28_bc23__testmultiplegenomes.RAST.CDS.794

57. Lysophospholipase L2 (2-acylglycerophosphotidate, n-C16:0), EC 3.1.1.5
   H2O + 2-hexadecanoyl-sn-glycerol 3-phosphate <-> 2 H+ + Glycerol-3-phosphate + Palmitate  (cytosol_0)
   Genes: Psychrobacter_cryohalolentis_S28_bc23__testmultiplegenomes.RAST.CDS.794

58. Phosphatidylglycerol synthase (n-C18:1), EC 2.7.8.5
   Glycerol-3-phosphate + CDP-1,2-dioctadec-11-enoylglycerol <-> CMP + Phosphatidylglycerophosphate dioctadec-11-enoyl  (cytosol_0)
   Genes: Psychrobacter_cryohalolentis_S28_bc23__testmultiplegenomes.RAST.CDS.226

59. phosphatidylglycerol phosphate phosphatase (n-C18:1), EC 3.1.3.27
   H2O + Phosphatidylglycerophosphate dioctadec-11-enoyl -> Phosphate + H+ + Phosphatidylglycerol dioctadec-11-enoyl  (cytosol_0)
   Genes: Psychrobacter_cryohalolentis_S28_bc23__testmultiplegenomes.RAST.CDS.2565

60. Lysophospholipase L2 (2-acylglycerophosphotidate, n-C18:0), EC 3.1.1.5
   H2O + 2-octadecanoyl-sn-glycerol 3-phosphate <-> 2 H+ + Glycerol-3-phosphate + ocdca  (cytosol_0)
   Genes: Psychrobacter_cryohalolentis_S28_bc23__testmultiplegenomes.RAST.CDS.794

61. isopentadecanoyl-glycerol-3-phosphate O-acyltransferase, EC 2.3.1.15
   Glycerol-3-phosphate + fa3coa -> CoA + 1-isopentadecanoyl-sn-glycerol 3-phosphate  (cytosol_0)
   Genes: Psychrobacter_cryohalolentis_S28_bc23__testmultiplegenomes.RAST.CDS.149

62. Lysophospholipase L1 (2-acylglycerophosphotidate, n-C18:0) (periplasm), EC 3.1.1.5
   H2O + 1-octadecanoyl-sn-glycerol 3-phosphate <-> H+ + Glycerol-3-phosphate + ocdca  (cytosol_0)
   Genes: Psychrobacter_cryohalolentis_S28_bc23__testmultiplegenomes.RAST.CDS.794

63. isohexadecanoyl-CDPdiacylglycerol:sn-glycerol-3-phosphate 3-phosphatidyltransferase, EC 2.7.8.5
   Glycerol-3-phosphate + CDP-1,2-diisohexadecanoylglycerol <-> CMP + Diisohexadecanoylphosphatidylglycerophosphate  (cytosol_0)
   Genes: Psychrobacter_cryohalolentis_S28_bc23__testmultiplegenomes.RAST.CDS.226

64. isohexadecanoyl-Phosphatidylglycerophosphate phosphohydrolase, EC 3.1.3.27
   H2O + Diisohexadecanoylphosphatidylglycerophosphate -> Phosphate + H+ + Diisohexadecanoylphosphatidylglycerol  (cytosol_0)
   Genes: Psychrobacter_cryohalolentis_S28_bc23__testmultiplegenomes.RAST.CDS.2565

65. Lysophospholipase L2 (2-acylglycerophosphotidate, n-C16:1), EC 3.1.1.5
   H2O + 2-hexadec-9-enoyl-sn-glycerol 3-phosphate <-> 2 H+ + Glycerol-3-phosphate + hexadecenoate  (cytosol_0)
   Genes: Psychrobacter_cryohalolentis_S28_bc23__testmultiplegenomes.RAST.CDS.794

66. Phosphatidylglycerol synthase (n-C18:0), EC 2.7.8.5
   Glycerol-3-phosphate + CDP-1,2-dioctadecanoylglycerol <-> CMP + Phosphatidylglycerophosphate dioctadecanoyl  (cytosol_0)
   Genes: Psychrobacter_cryohalolentis_S28_bc23__testmultiplegenomes.RAST.CDS.226

67. phosphatidylglycerol phosphate phosphatase (n-C18:0), EC 3.1.3.27
   H2O + Phosphatidylglycerophosphate dioctadecanoyl -> Phosphate + H+ + Phosphatidylglycerol dioctadecanoyl  (cytosol_0)
   Genes: Psychrobacter_cryohalolentis_S28_bc23__testmultiplegenomes.RAST.CDS.2565

68. stearoyl-cardiolipin synthase
   2 Phosphatidylglycerol dioctadecanoyl -> Glycerol + Stearoylcardiolipin (B. subtilis)  (cytosol_0)
   Genes: unknown gene

69. glycerol-3-phosphate acyltransferase (C14:0), EC 2.3.1.15
   Glycerol-3-phosphate + Myristoyl-ACP -> ACP + 1-tetradecanoyl-sn-glycerol 3-phosphate  (cytosol_0)
   Genes: Psychrobacter_cryohalolentis_S28_bc23__testmultiplegenomes.RAST.CDS.149

70. 1-tetradecanoyl-sn-glycerol 3-phosphate O-acyltransferase (n-C14:0), EC 2.3.1.51
   H+ + Myristoyl-ACP + 1-tetradecanoyl-sn-glycerol 3-phosphate -> ACP + 1,2-ditetradecanoyl-sn-glycerol 3-phosphate  (cytosol_0)
   Genes: Psychrobacter_cryohalolentis_S28_bc23__testmultiplegenomes.RAST.CDS.432

71. CDP-diacylglycerol synthetase (n-C14:0), EC 2.7.7.41
   CTP + 1,2-ditetradecanoyl-sn-glycerol 3-phosphate -> PPi + H+ + CDP-1,2-ditetradecanoylglycerol  (cytosol_0)
   Genes: Psychrobacter_cryohalolentis_S28_bc23__testmultiplegenomes.RAST.CDS.1848

72. Phosphatidylserine syntase (n-C14:0), EC 2.7.8.8
   L-Serine + CDP-1,2-ditetradecanoylglycerol -> CMP + 2 H+ + phosphatidylserine ditetradecanoyl  (cytosol_0)
   Genes: Psychrobacter_cryohalolentis_S28_bc23__testmultiplegenomes.RAST.CDS.617

73. Phosphatidylserine decarboxylase (n-C14:0), EC 4.1.1.65
   2 H+ + phosphatidylserine ditetradecanoyl -> CO2 + phosphatidylethanolamine ditetradecanoyl  (cytosol_0)
   Genes: Psychrobacter_cryohalolentis_S28_bc23__testmultiplegenomes.RAST.CDS.2394

74. Phosphatidylglycerol synthase (n-C14:0), EC 2.7.8.5
   Glycerol-3-phosphate + CDP-1,2-ditetradecanoylglycerol <-> CMP + Phosphatidylglycerophosphate ditetradecanoyl  (cytosol_0)
   Genes: Psychrobacter_cryohalolentis_S28_bc23__testmultiplegenomes.RAST.CDS.226

75. phosphatidylglycerol phosphate phosphatase (n-C14:0), EC 3.1.3.27
   H2O + Phosphatidylglycerophosphate ditetradecanoyl -> Phosphate + H+ + Phosphatidylglycerol ditetradecanoyl  (cytosol_0)
   Genes: Psychrobacter_cryohalolentis_S28_bc23__testmultiplegenomes.RAST.CDS.2565

76. Lysophospholipase L1 (2-acylglycerophosphotidate, n-C14:0) (periplasm), EC 3.1.1.5
   H2O + 1-tetradecanoyl-sn-glycerol 3-phosphate <-> H+ + Glycerol-3-phosphate + Myristic acid  (cytosol_0)
   Genes: Psychrobacter_cryohalolentis_S28_bc23__testmultiplegenomes.RAST.CDS.794

77. isotetradecanoyl-glycerol-3-phosphate O-acyltransferase, EC 2.3.1.15
   Glycerol-3-phosphate + fa1coa -> CoA + 1-isotetradecanoyl-sn-glycerol 3-phosphate  (cytosol_0)
   Genes: Psychrobacter_cryohalolentis_S28_bc23__testmultiplegenomes.RAST.CDS.149

78. myristoyl-glycerol-3-phosphate O-acyltransferase, EC 2.3.1.15
   Glycerol-3-phosphate + Myristoyl-CoA -> CoA + 1-tetradecanoyl-sn-glycerol 3-phosphate  (cytosol_0)
   Genes: Psychrobacter_cryohalolentis_S28_bc23__testmultiplegenomes.RAST.CDS.149

79. glycerol-3-phosphate acyltransferase (C18:1), EC 2.3.1.15
   2 H+ + Glycerol-3-phosphate + Octadecenoyl-ACP -> ACP + 1-octadec-11-enoyl-sn-glycerol 3-phosphate  (cytosol_0)
   Genes: Psychrobacter_cryohalolentis_S28_bc23__testmultiplegenomes.RAST.CDS.149

80. 1-octadec-7-enoyl-sn-glycerol 3-phosphate O-acyltransferase (n-C18:1), EC 2.3.1.51
   H+ + Octadecenoyl-ACP + 1-octadec-11-enoyl-sn-glycerol 3-phosphate -> ACP + 1,2-dioctadec-11-enoyl-sn-glycerol 3-phosphate  (cytosol_0)
   Genes: Psychrobacter_cryohalolentis_S28_bc23__testmultiplegenomes.RAST.CDS.432

81. diacylglycerol kinase (n-C18:1), EC 2.7.1.107
   ATP + 1,2-Diacyl-sn-glycerol dioctadec-11-enoyl <-> ADP + 1,2-dioctadec-11-enoyl-sn-glycerol 3-phosphate  (cytosol_0)
   Genes: Psychrobacter_cryohalolentis_S28_bc23__testmultiplegenomes.RAST.CDS.1363

82. CDP-diacylglycerol synthetase (n-C18:1), EC 2.7.7.41
   CTP + 1,2-dioctadec-11-enoyl-sn-glycerol 3-phosphate -> PPi + H+ + CDP-1,2-dioctadec-11-enoylglycerol  (cytosol_0)
   Genes: Psychrobacter_cryohalolentis_S28_bc23__testmultiplegenomes.RAST.CDS.1848

83. Phosphatidylserine syntase (n-C18:1), EC 2.7.8.8
   L-Serine + CDP-1,2-dioctadec-11-enoylglycerol -> CMP + 2 H+ + phosphatidylserine dioctadec-11-enoyl  (cytosol_0)
   Genes: Psychrobacter_cryohalolentis_S28_bc23__testmultiplegenomes.RAST.CDS.617

84. Phosphatidylserine decarboxylase (n-C18:1), EC 4.1.1.65
   2 H+ + phosphatidylserine dioctadec-11-enoyl -> CO2 + phosphatidylethanolamine dioctadec-11-enoyl  (cytosol_0)
   Genes: Psychrobacter_cryohalolentis_S28_bc23__testmultiplegenomes.RAST.CDS.2394

85. Phosphatidylglycerol synthase (n-C14:1), EC 2.7.8.5
   Glycerol-3-phosphate + CDP-1,2-ditetradec-7-enoylglycerol <-> CMP + Phosphatidylglycerophosphate ditetradec-7-enoyl  (cytosol_0)
   Genes: Psychrobacter_cryohalolentis_S28_bc23__testmultiplegenomes.RAST.CDS.226

86. phosphatidylglycerol phosphate phosphatase (n-C14:1), EC 3.1.3.27
   H2O + Phosphatidylglycerophosphate ditetradec-7-enoyl -> Phosphate + H+ + Phosphatidylglycerol ditetradec-7-enoyl  (cytosol_0)
   Genes: Psychrobacter_cryohalolentis_S28_bc23__testmultiplegenomes.RAST.CDS.2565

87. Lysophospholipase L2 (2-acylglycerophosphotidate, n-C14:0), EC 3.1.1.5
   H2O + 2-tetradecanoyl-sn-glycerol 3-phosphate <-> 2 H+ + Glycerol-3-phosphate + Myristic acid  (cytosol_0)
   Genes: Psychrobacter_cryohalolentis_S28_bc23__testmultiplegenomes.RAST.CDS.794

88. Glycerophosphodiester phosphodiesterase (Glycerophosphoserine), EC 3.1.4.46
   H2O + Glycerophosphoserine <-> L-Serine + H+ + Glycerol-3-phosphate  (cytosol_0)
   Genes: Psychrobacter_cryohalolentis_S28_bc23__testmultiplegenomes.RAST.CDS.1115 or Psychrobacter_cryohalolentis_S28_bc23__testmultiplegenomes.RAST.CDS.1769

89. isohexadecanoyl-CDPdiacylglycerol-serine O-phosphatidyltransferase, EC 2.7.8.8
   L-Serine + CDP-1,2-diisohexadecanoylglycerol -> CMP + 2 H+ + Diisohexadecanoylphosphatidylserine  (cytosol_0)
   Genes: Psychrobacter_cryohalolentis_S28_bc23__testmultiplegenomes.RAST.CDS.617

90. isohexadecanoyl-phosphatidylserine decarboxylase, EC 4.1.1.65
   2 H+ + Diisohexadecanoylphosphatidylserine -> CO2 + Diisohexadecanoylphosphatidylethanolamine  (cytosol_0)
   Genes: Psychrobacter_cryohalolentis_S28_bc23__testmultiplegenomes.RAST.CDS.2394

91. isotetradecanoyl-CDPdiacylglycerol-serine O-phosphatidyltransferase, EC 2.7.8.8
   L-Serine + CDP-1,2-diisotetradecanoylglycerol -> CMP + 2 H+ + Diisotetradecanoylphosphatidylserine  (cytosol_0)
   Genes: Psychrobacter_cryohalolentis_S28_bc23__testmultiplegenomes.RAST.CDS.617

92. isotetradecanoyl-phosphatidylserine decarboxylase, EC 4.1.1.65
   2 H+ + Diisotetradecanoylphosphatidylserine -> CO2 + Diisotetradecanoylphosphatidylethanolamine  (cytosol_0)
   Genes: Psychrobacter_cryohalolentis_S28_bc23__testmultiplegenomes.RAST.CDS.2394

93. Phosphatidylserine syntase (n-C16:1), EC 2.7.8.8
   L-Serine + CDP-1,2-dihexadec-9-enoylglycerol -> CMP + 2 H+ + phosphatidylserine dihexadec-9-enoyl  (cytosol_0)
   Genes: Psychrobacter_cryohalolentis_S28_bc23__testmultiplegenomes.RAST.CDS.617

94. Phosphatidylserine decarboxylase (n-C16:1), EC 4.1.1.65
   2 H+ + phosphatidylserine dihexadec-9-enoyl -> CO2 + phosphatidylethanolamine dihexadec-9enoyl  (cytosol_0)
   Genes: Psychrobacter_cryohalolentis_S28_bc23__testmultiplegenomes.RAST.CDS.2394

95. anteisopentadecanoyl-CDPdiacylglycerol-serine O-phosphatidyltransferase, EC 2.7.8.8
   L-Serine + CDP-1,2-dianteisopentadecanoylglycerol -> CMP + 2 H+ + Dianteisopentadecanoylphosphatidylserine  (cytosol_0)
   Genes: Psychrobacter_cryohalolentis_S28_bc23__testmultiplegenomes.RAST.CDS.617

96. anteisopentadecanoyl-phosphatidylserine decarboxylase, EC 4.1.1.65
   2 H+ + Dianteisopentadecanoylphosphatidylserine -> CO2 + Dianteisopentadecanoylphosphatidylethanolamine  (cytosol_0)
   Genes: Psychrobacter_cryohalolentis_S28_bc23__testmultiplegenomes.RAST.CDS.2394

97. anteisoheptadecanoyl-CDPdiacylglycerol-serine O-phosphatidyltransferase, EC 2.7.8.8
   L-Serine + CDP-1,2-dianteisoheptadecanoylglycerol -> CMP + 2 H+ + Dianteisoheptadecanoylphosphatidylserine  (cytosol_0)
   Genes: Psychrobacter_cryohalolentis_S28_bc23__testmultiplegenomes.RAST.CDS.617

98. anteisoheptadecanoyl-phosphatidylserine decarboxylase, EC 4.1.1.65
   2 H+ + Dianteisoheptadecanoylphosphatidylserine -> CO2 + Dianteisoheptadecanoylphosphatidylethanolamine  (cytosol_0)
   Genes: Psychrobacter_cryohalolentis_S28_bc23__testmultiplegenomes.RAST.CDS.2394

99. Phosphatidylserine syntase (n-C18:0), EC 2.7.8.8
   L-Serine + CDP-1,2-dioctadecanoylglycerol -> CMP + 2 H+ + phosphatidylserine dioctadecanoyl  (cytosol_0)
   Genes: Psychrobacter_cryohalolentis_S28_bc23__testmultiplegenomes.RAST.CDS.617

100. Phosphatidylserine decarboxylase (n-C18:0), EC 4.1.1.65
   2 H+ + phosphatidylserine dioctadecanoyl -> CO2 + phosphatidylethanolamine dioctadecanoyl  (cytosol_0)
   Genes: Psychrobacter_cryohalolentis_S28_bc23__testmultiplegenomes.RAST.CDS.2394

101. Phosphatidylserine syntase (n-C12:0), EC 2.7.8.8
   L-Serine + CDP-1,2-didodecanoylglycerol -> CMP + 2 H+ + phosphatidylserine didodecanoyl  (cytosol_0)
   Genes: Psychrobacter_cryohalolentis_S28_bc23__testmultiplegenomes.RAST.CDS.617

102. Phosphatidylserine decarboxylase (n-C12:0), EC 4.1.1.65
   2 H+ + phosphatidylserine didodecanoyl -> CO2 + phosphatidylethanolamine didodecanoyl  (cytosol_0)
   Genes: Psychrobacter_cryohalolentis_S28_bc23__testmultiplegenomes.RAST.CDS.2394

103. isopentadecanoyl-CDPdiacylglycerol-serine O-phosphatidyltransferase, EC 2.7.8.8
   L-Serine + CDP-1,2-diisopentadecanoylglycerol -> CMP + 2 H+ + Diisopentadecanoylphosphatidylserine  (cytosol_0)
   Genes: Psychrobacter_cryohalolentis_S28_bc23__testmultiplegenomes.RAST.CDS.617

104. isopentadecanoyl-phosphatidylserine decarboxylase, EC 4.1.1.65
   2 H+ + Diisopentadecanoylphosphatidylserine -> CO2 + Diisopentadecanoylphosphatidylethanolamine  (cytosol_0)
   Genes: Psychrobacter_cryohalolentis_S28_bc23__testmultiplegenomes.RAST.CDS.2394

105. isoheptadecanoyl-CDPdiacylglycerol-serine O-phosphatidyltransferase, EC 2.7.8.8
   L-Serine + CDP-1,2-diisoheptadecanoylglycerol -> CMP + 2 H+ + Diisoheptadecanoylphosphatidylserine  (cytosol_0)
   Genes: Psychrobacter_cryohalolentis_S28_bc23__testmultiplegenomes.RAST.CDS.617